Primary bile acid biosynthesis in Bifidobacterium scardovii (metagenomic species pangenome msp_0469c)
Subsystem of Gut microbiome atlas model msp_0469c, a genome-scale metabolic model of Bifidobacterium scardovii (metagenomic species pangenome msp_0469c). It holds 4 reactions.
The model file names no subsystems; reactions are grouped by the subsystem or pathway that their identifiers have in BiGG, VMH, KEGG or MetaCyc, so a group may be only a fragment of its pathway.

reaction | equation | compartment | EC | gene rule | PMID
rxn03292: 3alpha,7alpha-Dihydroxy-5beta-cholestane:NAD+ oxidoreductase | NADH + H+ + 7alpha-Hydroxy-5beta-cholestan-3-one → NAD + 5beta-Cholestane-3alpha,7alpha-diol | cytosol | 1.1.1.50, 1.1.1.53 | - | -
rxn03293: 3alpha,7alpha-Dihydroxy-5beta-cholestane:NADP+ oxidoreductase | NADPH + H+ + 7alpha-Hydroxy-5beta-cholestan-3-one → NADP + 5beta-Cholestane-3alpha,7alpha-diol | cytosol | 1.1.1.50, 1.1.1.53 | - | -
rxn03295: 3alpha,7alpha,12alpha-Trihydroxy-5beta-cholestane:NAD+ | NADH + H+ + 7alpha,12alpha-Dihydroxy-5beta-cholestan-3-one → NAD + 3alpha,7alpha,12alpha-Trihydroxycoprostane | cytosol | 1.1.1.50, 1.1.1.53 | - | -
rxn03296: 3alpha,7alpha,12alpha-Trihydroxy-5beta-cholestane:NADP+ | NADPH + H+ + 7alpha,12alpha-Dihydroxy-5beta-cholestan-3-one → NADP + 3alpha,7alpha,12alpha-Trihydroxycoprostane | cytosol | 1.1.1.50, 1.1.1.53 | - | -